C5-Branched dibasic acid metabolism in Heliobacterium modesticaldum (strain ATCC 51547 / Ice1)
Subsystem of Path2Models BMID000000140394, a genome-scale metabolic model of Heliobacterium modesticaldum (strain ATCC 51547 / Ice1). It holds 5 reactions and 13 genes.
The model assigns no subsystems; reactions are grouped by the KEGG pathway of their KEGG reaction, so a group may be only a fragment of its pathway. Arrows are two-way because the pipeline did not curate directions.

1. R03898, EC 4.2.1.35
   H2O + citraconate(2-) <-> D-erythro-3-methylmalate(2-)  (intracellular)
   Genes: HM1_1516 or HM1_1517

2. (2R,3S)-3-methylmalate:NAD+ oxidoreductase, EC 1.1.1.85, 1.1.1.n5
   NADH(2-) + CO(2) + 2-oxobutanoate <-> D-erythro-3-methylmalate(2-) + NAD(+)  (intracellular)
   Genes: HM1_1518

3. (R)-2-Methylmalate hydro-lyase, EC 4.2.1.35
   H2O + citraconate(2-) <-> D-citramalate(2-)  (intracellular)
   Genes: HM1_1516 or HM1_1517

4. pyruvate:pyruvate acetaldehydetransferase (decarboxylating), EC 2.2.1.6, 4.1.3.18
   H(+) + 2 pyruvate <-> CO(2) + 2-acetyllactate  (intracellular)
   Genes: HM1_1512 or HM1_1514 or HM1_1979 or HM1_1980 or MetaCyc_GI46_1505_MONOMER or MetaCyc_GI46_1507_MONOMER or MetaCyc_GI46_1971_MONOMER or MetaCyc_GI46_1972_MONOMER

5. Itaconate:CoA ligase (ADP-forming), EC 6.2.1.5
   CoA + itaconate(2-) + ATP <-> itaconyl-CoA(5-) + ADP + phosphate  (intracellular)
   Genes: HM1_0374 or HM1_0375